One subsystem of EMBL GEMs Lactobacillus gasseri ATCC 33323 JCM 1131, a genome-scale metabolic model of Lactobacillus gasseri ATCC 33323 JCM 1131: 5 reactions and 1 gene.
The model file names no subsystems; reactions are grouped by the subsystem or pathway that their identifiers have in BiGG, VMH, KEGG or MetaCyc, so a group may be only a fragment of its pathway.

1. 3-deoxy-D-arabino-heptulosonate 7-phosphate synthetase, EC 2.5.1.54
   D-Erythrose 4-phosphate + H2O + Phosphoenolpyruvate -> 2-Dehydro-3-deoxy-D-arabino-heptonate 7-phosphate + Phosphate  (cytosol)

2. 3-dehydroquinate synthase, EC 4.2.3.4
   2-Dehydro-3-deoxy-D-arabino-heptonate 7-phosphate -> 3-Dehydroquinate + Phosphate  (cytosol)

3. 3-dehydroquinate dehydratase, irreversible, EC 4.2.1.10
   3-Dehydroquinate -> 3-Dehydroshikimate + H2O  (cytosol)
   Genes: LGAS_RS08710

4. Shikimate dehydrogenase, EC 1.1.1.282
   3-Dehydroshikimate + H+ + NADPH <-> NADP+ + Shikimate  (cytosol)

5. Indole 3 pyruvate decarboxylase, EC 4.1.1.74
   H+ + Indolepyruvate <-> CO2 + Indole 3 acetaldehyde  (cytosol)

Subsystem: Tyrosine, Tryptophan, and Phenylalanine Metabolism